Butanoate metabolism in Staphylococcus aureus subsp aureus VRS2
Subsystem of AGORA2 Staphylococcus aureus subsp aureus VRS2, a genome-scale metabolic model of Staphylococcus aureus subsp aureus VRS2, version 2.01. It holds 5 reactions and 5 genes.

1. acetolactate decarboxylase (ACLDC), EC 4.1.1.5
   (S)-2-Acetolactate + H+ -> (R)-Acetoin + CO2  (cytosol)
   Genes: MQC_RS16020 or MQC_RS17965

2. acetoin dehydrogenase complex (ACTNDH), EC 2.3.1.190
   (R)-Acetoin + CoA + NAD+ <-> Acetaldehyde + Acetyl-CoA + H+ + NADH  (cytosol)

3. R R butanediol dehydrogenase (BTDD_RR), EC 1.1.1.4
   R R 2 3 Butanediol + NAD+ <-> (R)-Acetoin + H+ + NADH  (cytosol)
   Genes: MQC_RS06070

4. acyl-CoA dehydrogenase (butanoyl-CoA) (ACOAD1), EC 1.3.8.1
   crotonoyl-CoA(4-) + H+ + NADH <-> Butanoyl-CoA + NAD+  (cytosol)
   Genes: MQC_RS16390 or MQC_RS06310

5. acyl-CoA dehydrogenase (hexanoyl-CoA) (ACOAD2), EC 1.3.8.1
   H+ + trans-Hex-2-enoyl-CoA + NADH <-> Hexanoyl-CoA (n-C6:0CoA) + NAD+  (cytosol)
   Genes: MQC_RS16390 or MQC_RS06310